Reactions with no subsystem in Mycoplasmoides pneumoniae M129-B7
Subsystem of 1238993.3 (emmamglass/Bacterial_Pathogens_GENRE_Database), a genome-scale metabolic model of Mycoplasmoides pneumoniae M129-B7. It holds 110 reactions and 35 genes.
The model names genes by KEGG entries, such as pru:PRU_2537. These are probably homologs, not this organism's own genes.

- PPi + 4--cytidine5-diphospho-2-C-methyl-D-erythritol => 2-C-methyl-D-erythritol4-phosphate + ADP + CTP in the cytosol. CTP: 2-C-Methyl-D-erythritol 4-phosphate cytidylyltransferase (EC 2.7.7.60), encoded by pru:PRU_2537.
- 0.5 CTP + 0.5 UTP + 2 ATP + 0.5 GTP + H2O => RNA transcription + 2 ADP + 2 Phosphate + PPi in the cytosol. RNA transcription, no gene assigned.
- 0.4 Protein biosynthesis + 0.15 RNA transcription + 0.05 DNA replication + 0.05 Lipid + 0.2 Cofactor Pool + 20 H2O + 20 ATP => Biomass + 20 ADP + 20 Phosphate in the cytosol. Biomass Reaction, no gene assigned.
- CTP + 1,2-ditetradecanoyl-sn-glycerol 3-phosphate <=> CDP-1,2-ditetradecanoylglycerol + PPi + H+ in the cytosol. CDP-diacylglycerol synthetase (n-C14:0) (EC 2.7.7.41), no gene assigned.
- Glycerol-3-phosphate + CDP-1,2-ditetradecanoylglycerol <=> CMP + Phosphatidylglycerophosphate ditetradecanoyl in the cytosol. Phosphatidylglycerol synthase (n-C14:0) (EC 2.7.8.5), no gene assigned.
- 0.005 Phosphatidylglycerophosphate ditetradecanoyl + 0.005 Phosphatidylglycerophosphate dihexadecanoyl + 0.005 Phosphatidylglycerol dioctadecanoyl + 0.005 Diglucosyl-1,2 dipalmitoylglycerol + 0.005 Diglucosyl-1,2 dimyristoylglycerol + 0.005 Monoglucosyl-1,2 dipalmitoylglycerol + 0.005 Monoglucosyl-1,2 dimyristoylglycerol => Lipid in the cytosol. Lipid composition, no gene assigned.
- UDP-L-arabinofuranose <=> UDP-L-arabinose in the cytosol. Os03g0599800 protein (EC 5.4.99.30), encoded by mpb:C985_0277.
- [tRNA(Ile2)]-cytidine34 + ATP + L-Lysine <=> [tRNA(Ile2)]-lysidine34 + H2O + PPi + AMP in the cytosol. L-lysine:[tRNA(Ile2)]-cytidine34 ligase (AMP-forming) (EC 6.3.4.19), encoded by mpn:MPN222.
- tRNA uridine + C15812 + ATP <=> tRNA containing s2U + C15811 + PPi + AMP in the cytosol. [enzyme]-S-sulfanylcysteine:tRNA-uridine sulfurtransferase(ATP-hydrolysing) (EC 2.8.1.4), encoded by mpn:MPN422.
- 5-Formyltetrahydrofolate + AH2 + Glycine + tRNA containing s2U <=> A + tRNA containing cnm5s2U + H2O + Tetrahydrofolate in the cytosol. tRNA uridine 5-carboxymethylaminomethyl modification, encoded by mpn:MPN008 or mpn:MPN557 or bag:Bcoa_1288 or fbu:UJ101_02166 or txy:Thexy_2410.
- 3 THF-L-glutamate + 2 H+ <=> Poly-L-glutamate + 3 Tetrahydrofolate in the cytosol. R04242_c, no gene assigned.
- 3 H2O + Selenide + 3 A <=> 2 H+ + Selenite + 3 AH2 in the cytosol. Hydrogen-selenide:(acceptor) oxidoreductase (EC 1.8.99.1), no gene assigned.
- 3 H2O + 3 NADPH + Selenide <=> 3 NADP + 10 H+ + Selenite in the cytosol. Hydrogen selenide:NADP+ oxidoreductase (EC 1.8.1.2), no gene assigned.
- Adenylylselenate + ATP <=> 3'-Phosphoadenylylselenate + ADP + H+ in the cytosol. ATP:adenylylsulfate 3'-phosphotransferase (EC 2.7.1.25), encoded by noa:BKM31_10935 or ppse:BN5_3491 or alus:STSP2_01044 or bsym:CIT39_26695.
- NADH + H+ + Oxidized glutathione <=> NAD + 2 GSH in the cytosol. glutathione-disulfide reductase (EC 1.8.1.7), encoded by cat:CA2559_02575.
- H+ + Cl- + Oxidized glutathione + Quinol <=> 2 GSH in the cytosol. rxn47850_c, no gene assigned.
- Purine + Ribose 1-phosphate => Nebularine + Phosphate in the cytosol. Purine-Nucleoside:Phosphate Ribosyltransferase (EC 2.4.2.1), encoded by mpn:MPN062.
- Dihydrolipoamide + NAD <=> Lipoamide + NADH + H+ in the cytosol. Dihydrolipoamide Dehydrogenase (EC 1.8.1.4), encoded by mpn:MPN390.
- Pyruvate + H+ + Lipoamide => S-Acetyldihydrolipoamide + CO2 in the cytosol. PYRUVATEDECARB-RXN (EC 1.2.4.1), encoded by mpn:MPN393 or mpn:MPN392.
- L-Serine + tRNA(Sec) + ATP <=> L-Seryl-tRNA(Sec) + 2 ADP + PPi + AMP in the cytosol. L-serine:tRNASec ligase (AMP-forming) (EC 6.1.1.11), encoded by mpn:MPN005.
- D-Glucuronyl-N-acetyl-1,3-beta-D-galactosaminylproteoglycan + UDP-N-acetyl-D-galactosamine <=> N-Acetyl-beta-D-galactosaminyl-1,4-beta-D-glucuronyl-N-acetyl-1,3- beta-D-galactosaminylproteoglycan + UDP in the cytosol. Udp-N-Acetyl-D-Galactosamine:D-Glucuronyl-N-Acetyl-1,3-Beta-D-Galactosaminylproteoglycan Beta-1,4-N-Acetylgalactosaminyltransferase (EC 2.4.1.175), encoded by pmu:PM0775.
- N-Acetyl-beta-D-galactosaminyl-(1->4)-beta-D- glucuronosylproteoglycan + UDPglucuronate <=> beta-D-Glucuronosyl-(1->3)-N-acetyl-beta-D-galactosaminyl-(1->4)- beta-D-glucuronosylproteoglycan + UDP in the cytosol. Alpha-D-Glucuronate:N-Acetyl-Beta-D-Galactosaminyl-(1->4)-Beta-D-Glucuronosyl-Proteoglycan 3-Beta-Glucuronosyltransferase (EC 2.4.1.226), encoded by pmu:PM0775.
- DNA 5'-phosphate + NAD <=> DNA + AMP + Nicotinamide ribonucleotide in the cytosol. (Deoxyribonucleotide)n:5'-phospho-(deoxyribonucleotide)m ligase (AMP-forming, NMN-forming) (EC 6.5.1.2), encoded by mpn:MPN357.
- Vitamin K + NADH + H+ <=> Reduced Vitamin K + NAD in the cytosol. NADH:(quinone-acceptor) oxidoreductase (EC 1.6.5.2), encoded by smd:Smed_3499.
- Selenomethionine + H2O + ATP <=> Se-Adenosylselenomethionine + Phosphate + PPi + H+ in the cytosol. Atp:L-Selenomethione S-Adenosyltransferase (EC 2.5.1.6), encoded by mpn:MPN060.
- Adenosine 3-5-bisphosphate + H2O => Phosphate + AMP in the cytosol. 3'(2'),5'-BISPHOSPHATE-NUCLEOTIDASE-RXN (EC 3.1.3.7), encoded by mpn:MPN549 or dat:HRM2_10850 or mpn:MPN140.
- Monocarboxylic acid amide + H2O <=> NH3 + Carboxylic acid in the cytosol. Monocarboxylic acid amide amidohydrolase (EC 3.5.1.4), encoded by lagg:B0E33_10030.
- dTDPglucose <=> dTDP-galactose in the cytosol. dTDPglucose 4-epimerase (EC 5.1.3.2), encoded by mpn:MPN257.
- Glutamine + phosphoribulosylformimino-AICAR-phosphate => imidazole acetol-phosphate + H2O + L-Glutamate + H+ + AICAR in the cytosol. Imidazole Glycerol Phosphate Synthase (EC 2.4.2.-, 4.2.1.19), no gene assigned.
- ATP + L-Glutamate <=> PPi + AMP + L-Glutamyl-tRNA-Glu in the cytosol. Glutamyl-tRNA synthetase, mitochondrial, no gene assigned.
- 4.2 ATP + 0.05 L-Lysyl-tRNA + 0.13 L-Alanyl-tRNA + 0.07 L-Leucyl-tRNA + 0.03 L-Arginyl-tRNA + 0.04 Gln-tRNA(Gln) + 0.2 Glycyl-tRNA(Gly) + 0.02 L-Methionyl-tRNA + 0.04 L-Seryl-tRNA(Ser) + 0.08 L-Valyl-tRNA(Val) + 0.04 L-Prolyl-tRNA(Pro) + 0.02 L-Tyrosyl-tRNA(Tyr) + 0.04 L-Aspartyl-tRNA(Asp) + 0.04 L-Glutamyl-tRNA-Glu + 0.01 L-Histidyl-tRNA(His) + 0.05 L-Threonyl-tRNA(Thr) + 0.02 L-Cysteinyl-tRNA(Cys) + 0.05 L-Isoleucyl-tRNA(Ile) + 0.04 Asn-tRNA(Asn) + 0.02 L-Phenylalanyl-tRNA(Phe) + 0.01 L-Tryptophanyl-tRNA(Trp) <=> 4.2 ADP + 4.2 Phosphate + 0.0988 Protein + 0.02 tRNA(Tyr) + 0.13 tRNA(Ala) + 0.03 tRNA(Arg) + 0.04 tRNA(Asn) + 0.04 tRNA(Asp) + 0.02 tRNA(Cys) + 0.04 tRNA(Gln) + 0.04 tRNA-Glu + 0.2 tRNA(Gly) + 0.01 tRNA(His) + 0.05 tRNA(Ile) + 0.07 tRNA(Leu) + 0.05 tRNA(Lys) + 0.02 tRNA(Met) + 0.02 tRNA(Phe) + 0.04 tRNA(Pro) + 0.04 tRNA(Ser) + 0.05 tRNA(Thr) + 0.01 tRNA(Trp) + 0.08 tRNA(Val) in the cytosol. protein synthesis reaction, no gene assigned.
- Protein + UDP-GLUCOSE <=> Cpd-8540 + UDP in the cytosol. alpha-1,4-glucan-protein synthase (UDP-forming) (EC 2.4.1.112), no gene assigned.
- General-Protein-Substrates + UDP-GLUCOSE <=> UDP + Cpd-8540 in the cytosol. alpha-1,4-glucan-protein synthase (UDP-forming) (EC 2.4.1.112), no gene assigned.
- 1.527 L-Glutamate + 0.044 Glycine + 1.153 L-Alanine + 5.7e-05 L-Lysine + 0.414 L-Aspartate + 0.096 L-Arginine + 0.612 L-Serine + 0.123 L-Methionine + 0.004 L-Tryptophan + 0.313 L-Phenylalanine + 0.244 L-Tyrosine + 1.509 L-Leucine + 0.091 L-Histidine + 0.762 L-Proline + 0.249 L-Valine + 0.175 L-Threonine + 0.464 L-Isoleucine + 0.031 L-Cystine <=> Protein in the cytosol. Protein Synthesis C, no gene assigned.
- 0.4928 L-Glutamate + 0.7723 Glycine + 0.5051 L-Alanine + 0.6114 L-Lysine + 0.2801 L-Aspartate + 0.3653 L-Arginine + 0.4928 L-Glutamine + 0.4091 L-Serine + 0.2145 L-Methionine + 0.1028 L-Tryptophan + 0.3329 L-Phenylalanine + 0.2097 L-Tyrosine + 0.1073 L-Cysteine + 0.6555 L-Leucine + 0.1546 L-Histidine + 0.3041 L-Proline + 0.2801 L-Asparagine + 0.5807 L-Valine + 0.3526 L-Threonine + 0.5107 L-Isoleucine <=> Protein in the cytosol. Protein synthesis (B. subtilis), no gene assigned.
- Protein <=> L-Glutamyl-tRNA-Glu in the cytosol. rxn05787, no gene assigned.
- 33 ATP + 26 L-Glutamate + 12 tRNA-Glu <=> 22 PPi + 43 AMP + 39 H+ + 6 L-Glutamyl-tRNA-Glu in the cytosol. L Glutamate Trna Glu Ligase Amp Forming, no gene assigned.
- 0.5 L-Alanine + 0.25 L-Arginine + 0.5 L-Asparagine + 0.5 L-Aspartate + 0.05 L-Cysteine + 0.25 L-Glutamine + 0.5 L-Glutamate + 0.5 Glycine + 0.05 L-Histidine + 0.5 L-Isoleucine + 0.5 L-Leucine + 0.5 L-Lysine + 0.25 L-Methionine + 0.5 L-Phenylalanine + 0.25 L-Proline + 0.5 L-Serine + 0.5 L-Threonine + 0.05 L-Tryptophan + 0.25 L-Tyrosine + 0.5 L-Valine + H2O + 20 ATP => Protein biosynthesis + 20 ADP + 20 Phosphate in the cytosol. Protein biosynthesis, no gene assigned.
- ATP + L-Glutamate + ACP <=> PPi + AMP in the cytosol. rxn47701_c, no gene assigned.
- NADPH + 2-Oxoglutarate + H+ + Glutamine <=> NADP + 2 L-Glutamate in the cytosol. Glutamate Synthase (EC 1.4.1.13), no gene assigned.
- ATP + L-Glutamate + Histamine => ADP + Phosphate + H+ in the cytosol. rxn40941_c (EC 6.3.2.18), no gene assigned.
- episterol ester, yeast-specific <=> H2O + imidazole acetol-phosphate in the cytosol. Imidazoleglycerol-phosphate dehydratase, no gene assigned.
- H2O => Maltohexaose in the cytosol. Glucan 1,4-Alpha-Maltohexaosidase (EC 3.2.1.1, 3.2.1.98), no gene assigned.
- 6 Amylose + H2O <=> Maltohexaose in the cytosol. RXN0-5181, no gene assigned.
- 1,2-Diacyl-sn-glycerol ditetradecanoyl + UDP-glucose <=> Monoglucosyl-1,2 dimyristoylglycerol + UDP in the cytosol. myristoyl-UDP-glucosyltransferase (monoglucosyl), no gene assigned.
- UDP-glucose + Monoglucosyl-1,2 dimyristoylglycerol <=> UDP + Diglucosyl-1,2 dimyristoylglycerol in the cytosol. myristoyl-UDP-glucosyltransferase (diglucosyl), no gene assigned.
- 50 ATP + 50 Glucose-1-phosphate <=> Starch + 50 ADP + 50 PPi in the cytosol. ADP Glucose Pyrophosphorylase (EC 2.7.7.27), no gene assigned.
- Cycloartenol <=> Zymosterol in the cytosol. rxn06477, no gene assigned.
- 2 CO2 + Zymosterol => 6 NADPH + 6 O2 + 6 H+ in the cytosol. rxn03190 (EC 1.1.1.170, 1.1.1.270, 1.14.13.72), no gene assigned.
- H2O + NAD + L-Threonine <=> NADH + Acetate + Glycine + 2 H+ in the cytosol. Threonine dehydrogenase, no gene assigned.
- Glycine <=> HCN in the cytosol. rxn00277, no gene assigned.
- 3 S-Adenosyl-L-methionine + Glycine <=> BET + 3 S-Adenosyl-homocysteine + 3 H+ in the cytosol. Glycine/Sarcosine/Dimethylglycine N-Methyltransferase (EC 2.1.1.162), no gene assigned.
- S-Adenosyl-L-methionine + rRNA <=> rRNA containing N2-methylguanine + S-Adenosyl-homocysteine in the cytosol. S-adenosyl-L-methionine:rRNA (guanine-N2-)-methyltransferase (EC 2.1.1.171, 2.1.1.172, 2.1.1.173), encoded by dsf:UWK_00711 or tbm:BK010_01625.
- tRNA guanine + S-Adenosyl-L-methionine <=> tRNA containing N1-methylguanine + S-Adenosyl-homocysteine + H+ in the cytosol. S-Adenosyl-L-methionine:tRNA (guanine-N1-)-methyltransferase, encoded by mpb:C985_0662.
- ATP + 1,2-Diacyl-sn-glycerol ditetradecanoyl <=> ADP + 1,2-ditetradecanoyl-sn-glycerol 3-phosphate in the cytosol. diacylglycerol kinase (n-C14:0) (EC 2.7.1.107), no gene assigned.
- 1,2-ditetradecanoyl-sn-glycerol 3-phosphate + H2O <=> Myristic acid + 1-tetradecanoyl-sn-glycerol 3-phosphate + 2 H+ in the cytosol. Phospholipase A2 (phosphatidate, n-C14:0) (periplasm) (EC 3.1.1.4), no gene assigned.
- 0.01 episterol ester, yeast-specific + H2O <=> 0.03 ocdca + 0.01 Episterol + 0.01 hexacosanoate + 0.27 octadecenoate + H+ + 0.02 Palmitate + 0.015 Myristic acid + 0.655 hexadecenoate in the cytosol. episterol ester hydrolase, yeast-specific, no gene assigned.
- 2-hexadecanoyl-sn-glycerol 3-phosphate + H2O <=> Palmitate + 2 H+ + Glycerol-3-phosphate in the cytosol. Lysophospholipase L2 (2-acylglycerophosphotidate, n-C16:0) (EC 3.1.1.5), no gene assigned.
- Acyl-[acyl-carrier protein] + Glycerol-3-phosphate <=> ACP + 1-Acyl-sn-glycerol 3-phosphate in the cytosol. acyl-ACP:sn-glycerol-3-phosphate 1-O-acyltransferase (EC 2.3.1.15), encoded by mpn:MPN546 or mpn:MPN350.
- 1-Acyl-sn-glycerol 3-phosphate + Acyl-[acyl-carrier protein] <=> 1,2-diacyl-sn-glycerol 3-phosphate + ACP in the cytosol. acyl-ACP:1-acyl-sn-glycerol-3-phosphate 2-O-acyltransferase (EC 2.3.1.51), encoded by mpn:MPN299.
- H2O <=> 1,2-diacyl-sn-glycerol 3-phosphate in the cytosol. glycoprotein-phosphatidylinositol phosphatidohydrolase (EC 3.1.4.50), no gene assigned.
- Decanoate + ATP + ACP <=> PPi + AMP in the cytosol. rxn42635_c, no gene assigned.
- Malonyl-acyl-carrierprotein- + Palmitoyl-ACP + 4 NADPH + 2 O2 + 4 H+ <=> Octadecynoyl-ACP + 5 H2O + 4 NADP + CO2 + ACP in the cytosol. fatty-acyl-ACP synthase (n-C18:2ACP), mitochondrial, no gene assigned.
- ATP + ocdca + ACP <=> PPi + AMP in the cytosol. rxn45209_c, no gene assigned.
- Myristoyl-ACP + 2 NADPH + H+ + Malonyl-acyl-carrierprotein- <=> H2O + 2 NADP + CO2 + ACP + Palmitoyl-ACP in the cytosol. fatty-acyl-ACP synthase (n-C16:0ACP), mitochondrial, no gene assigned.
- 1-tetradecanoyl-sn-glycerol 3-phosphate + H+ + Myristoyl-ACP <=> 1,2-ditetradecanoyl-sn-glycerol 3-phosphate + ACP in the cytosol. 1-tetradecanoyl-sn-glycerol 3-phosphate O-acyltransferase (n-C14:0) (EC 2.3.1.51), no gene assigned.
- H2O + Octadecynoyl-ACP <=> octadecadienoate (n-C18:2) + ACP in the cytosol. fatty-acyl-ACP hydrolase, no gene assigned.
- 12 NADPH + 12 H+ + 6 Malonyl-acyl-carrierprotein- + Acyl-[acyl-carrier protein] <=> 6 H2O + 12 NADP + 6 CO2 + Myristoyl-ACP + 6 ACP in the cytosol. rxn11303, no gene assigned.
- H2O + 0.005 Lecithin <=> 0.27 Palmitate + 0.5 Glycerophosphocholine + 0.05 ocdca + 0.02 Decanoate + 0.06 ddca + 0.1 Myristic acid + 0.17 hexadecenoate + 0.24 octadecenoate + 0.09 octadecadienoate (n-C18:2) in the cytosol. phospholipase B (phosphatidylcholine), yeast-specific, no gene assigned.
- H2O + 1,2-dihexadecanoyl-sn-glycerol 3-phosphate <=> H+ + Palmitate + 2-hexadecanoyl-sn-glycerol 3-phosphate in the cytosol. Phospholipase A1 (phosphatidate, n-C16:0) (periplasm) (EC 3.1.1.32), no gene assigned.
- H2O + Phosphatidylglycerol dioctadecanoyl <=> 1-Acyl-sn-glycero-3-phosphoglycerol octadecanoyl + H+ + ocdca in the cytosol. Phospholipase A2 (phosphatidylglycerol, n-C18:0) (periplasm) (EC 3.1.1.4), no gene assigned.
- 1-Acyl-sn-glycero-3-phosphoglycerol octadecanoyl + H2O <=> Glycerophosphoglycerol + H+ + ocdca in the cytosol. Lysophospholipase L1 (2-acylglycerophosphoglycerol, n-C18:0) (periplasm) (EC 3.1.1.5), no gene assigned.
- ATP + 9 NAD + 9 CoA + 9 FAD + ocdca => 9 NADH + PPi + AMP + 9 Acetyl-CoA + 9 H+ + 9 FADH2 in the cytosol. rxn11308, no gene assigned.
- Carnitine + Acetyl-CoA <=> O-Acetylcarnitine + CoA in the cytosol. Carnitine O-Acetyltransferase (EC 2.3.1.7), encoded by mpn:MPN114.
- 7 Malonyl-CoA + 13 NADPH + Acetyl-CoA + 19 H+ <=> hexadecenoate + 6 H2O + 13 NADP + 8 CoA + 7 CO2 in the cytosol. b-ketoacyl synthetase (n-C16:1), no gene assigned.
- 3 NADPH + O2 + 4 H+ + Malonyl-CoA + Myristic acid <=> 3 H2O + 3 NADP + CoA + CO2 + hexadecenoate in the cytosol. fatty acid synthase (n-C16:1), no gene assigned.
- 15 NADPH + Acetyl-CoA + 22 H+ + 8 Malonyl-CoA <=> 7 H2O + 15 NADP + 9 CoA + 8 CO2 + octadecenoate in the cytosol. b-ketoacyl synthetase (n-C18:1), no gene assigned.
- 0.005 ABEE + 0.005 K+ + 0.005 Cl- + 0.005 BIOT + 0.005 PAN + 0.005 Pyridoxol + 0.005 Folate + 0.005 Nicotinamide + 0.005 Riboflavin + 0.005 Thiamin + 0.005 Co2+ + 0.005 Mn2+ + 0.005 Mg + 0.005 Na+ + 0.005 Ca2+ + 0.005 Fe2+ + 0.005 Acetyl-CoA + 0.0005 CoA + 0.0005 FAD + 0.005 NAD + 0.005 NADH + 0.005 NADP + 0.005 NADPH + 0.005 ATP + 0.005 ADP + 0.5 Phosphate + 0.005 PPi + 0.005 GTP + 0.005 GDP => Cofactor Pool in the cytosol. Cofactor Pool, no gene assigned.
- 6 NADH + PPi + AMP + 7 Acetyl-CoA + 7 H+ + 6 FADH2 => 6 H2O + ATP + 6 NAD + 7 CoA + 6 FAD + Myristic acid in the cytosol. Fatty acid oxidation (tetradecanoate), no gene assigned.
- H2O + 1-tetradecanoyl-sn-glycerol 3-phosphate <=> H+ + Glycerol-3-phosphate + Myristic acid in the cytosol. Lysophospholipase L1 (2-acylglycerophosphotidate, n-C14:0) (periplasm) (EC 3.1.1.5), no gene assigned.
- Glycerol-3-phosphate + CDP-1,2-dihexadecanoylglycerol <=> CMP + Phosphatidylglycerophosphate dihexadecanoyl in the cytosol. Phosphatidylglycerol synthase (n-C16:0) (EC 2.7.8.5), no gene assigned.
- ddca + 2 NADPH + 3 H+ + Malonyl-CoA => H2O + 2 NADP + CoA + CO2 + Myristic acid in the cytosol. fatty acid synthase (n-C14:0), no gene assigned.
- dATP + 0.5 dCTP + TTP + 0.5 dGTP + 4 ATP + H2O => DNA replication + 4 ADP + 4 Phosphate + PPi in the cytosol. DNA replication, no gene assigned.
- 2 L-Cysteine + NADP <=> L-Cystine + NADPH + H+ in the cytosol. NADPH:CoA-glutathione oxidoreductase (EC 1.8.1.10), no gene assigned.
- 3MOP + L-Tyrosine <=> L-Isoleucine + p-hydroxyphenylpyruvate in the cytosol. Aminotransferase, no gene assigned.
- L-Valine + 3MOP <=> 3-Methyl-2-oxobutanoate + L-Isoleucine in the cytosol. Valine:(S)-3-methyl-2-oxopentanoate aminotransferase (EC 2.6.1.32), no gene assigned.
- L-Inositol + CDP-1,2-dihexadecanoylglycerol <=> 1-Phosphatidyl-myo-inositol + CMP + H+ in the cytosol. CDP diacylglycerol inositon 3-phosphatidyltransferase, no gene assigned.
- H2O + 1-Phosphatidyl-myo-inositol <=> H+ + Inositol 1-phosphate + 1,2-Diacyl-sn-glycerol dihexadecanoyl in the cytosol. phospholipase C, no gene assigned.
- 1,2-Diacyl-sn-glycerol dihexadecanoyl + ATP <=> 1,2-dihexadecanoyl-sn-glycerol 3-phosphate + ADP in the cytosol. diacylglycerol kinase (n-C16:0) (EC 2.7.1.107), no gene assigned.
- UDP-glucose + 1,2-Diacyl-sn-glycerol dihexadecanoyl <=> UDP + Monoglucosyl-1,2 dipalmitoylglycerol in the cytosol. palmitoyl-UDP-glucosyltransferase (monoglucosyl), no gene assigned.
- UDP-glucose + Monoglucosyl-1,2 dipalmitoylglycerol <=> UDP + Diglucosyl-1,2 dipalmitoylglycerol in the cytosol. palmitoyl-UDP-glucosyltransferase (diglucosyl), no gene assigned.
- ADP + Succinyl-CoA => ATP + CoA + Succinate in the cytosol. Succinate --CoA Ligase (ADP forming) (EC 6.2.1.5), no gene assigned.
- 3 Fumarate + ProtoporphyrinogenIX <=> 3 Succinate + Protoporphyrin in the cytosol. protoporphyrinogen oxidase (anaerobic) (EC 1.3.3.4), no gene assigned.
- NH3 + ribose-5-phosphate + Glyceraldehyde3-phosphate => 4 H2O + Phosphate + Pyridoxal phosphate + H+ in the cytosol. Pyridoxal 5'-Phosphate Synthase (Glutamine Hydrolyzing) (EC 4.3.3.6), no gene assigned.
- Pyridoxine phosphate + Selenocysteine <=> Pyridoxal phosphate + L-Alanine + H+ + Selenide in the cytosol. Selenocysteine reductase, no gene assigned.
- L-met-L-ala + H2O <=> L-Alanine + L-Methionine in the cytosol. aminopeptidase (met-ala), no gene assigned.
- Selenide <=> Selenocysteine in the cytosol. RXN-11040, no gene assigned.
- L-Tryptophan + 4-methylthio 2-oxobutyrate => L-Methionine + p-hydroxyphenylpyruvate in the cytosol. Aminotransferase, no gene assigned.
- Dihydromonacolin L => 11 NADPH + S-Adenosyl-L-methionine + Acetyl-CoA + 10 H+ + 8 Malonyl-CoA in the cytosol. acyl-CoA:malonyl-CoA C-acyltransferase (decarboxylating, oxoacyl- (EC 2.3.1.161), no gene assigned.
- Dethiobiotin + 2 S-Adenosyl-L-methionine + L-Cysteine => BIOT + L-Alanine + 2 L-Methionine + 2 Deoxyadenosine in the cytosol. biotin-synthase--ala-L-producing, no gene assigned.
- 2 Choline + O2 => 2 Betaine aldehyde + 2 H2O in the cytosol. Choline:oxygen 1-oxidoreductase (EC 1.1.3.17), no gene assigned.
- 40 H2O + 40 ATP + N2 + 12 Reduced-ferredoxins <=> 40 ADP + 40 Phosphate + 2 NH3 + 26 H+ + 3 H2 + 12 Oxidized-ferredoxins in the cytosol. rxn41598_c (EC 1.18.6.2), no gene assigned.
- General-Protein-Substrates <=> Peptides + L-Arginine in the cytosol. RXN0-3261 (EC 3.4.11.-), no gene assigned.
- 4 O2 + 2 L-Arginine + 4 H+ + 3 Reduced-flavodoxins <=> 4 H2O + 2 Citrulline + 2 NO + 3 Oxidized-flavodoxins in the cytosol. rxn40643_c (EC 1.14.14.47), no gene assigned.
- H2O + General-Protein-Substrates <=> 2 Peptides in the cytosol. Flavastacin (EC 3.4.24.-, 3.4.24.76), no gene assigned.
- NAD <=> Nicotinamide + N1-(beta-D-ribosyl)adenosine 5'(P1),5''(P2)-cyclic diphosphate in the cytosol. rxn47591_c, no gene assigned.
- N1-(beta-D-ribosyl)adenosine 5'(P1),5''(P2)-cyclic diphosphate + H2O <=> 3 H+ + Phosphoribosyl-AMP in the cytosol. rxn47816_c, no gene assigned.
- L-Histidinol + H2O + 2 NAD <=> L-Histidine + 2 NADH + 3 H+ in the cytosol. L-Histidinol:NAD+ oxidoreductase (EC 1.1.1.23), no gene assigned.
- NAD(P)+ + H2O + L-Aspartate <=> NADH-P-OR-NOP + NH3 + Oxaloacetate + H+ in the cytosol. Nadh2-Dependent Aspartate Dehydrogenase (EC 1.4.1.21), no gene assigned.
- O2 + 2 H+ + ABEE + NADH-P-OR-NOP <=> H2O + CO2 + p-Aminophenol + NAD(P)+ in the cytosol. 4-Aminobenzoate Hydroxylase (EC 1.14.13.27), no gene assigned.